# Biosynthesis of amino acids - Fusarium pseudograminearum
KEGG pathway fpu01230
Organism: Fusarium pseudograminearum (Eukaryotes > Fungi > Ascomycetes > Sordariomycetes)
The steps and any description are KEGG's general ones. This genome's genes are matched to them by orthology.
Class: Pathway map

This map presents a modular architecture of the biosynthesis pathways of twenty amino acids, which may be viewed as consisting of the core part and its extensions. The core part is the KEGG module for conversion of three-carbon compounds from glyceraldehyde-3P to pyruvate, together with the pathways around serine and glycine. This KEGG module is the most conserved one in the KEGG MODULE database and is found in almost all the completely sequenced genomes. The extensions are the pathways containing the reaction modules RM001, RM033, RM032, and RM002 for biosynthesis of branched-chain amino acids (left) and basic amino acids (bottom), and the pathways for biosynthesis of histidine and aromatic amino acids (top right). It is interesting to note that the so-called essential amino acids that cannot be synthesized in human and other organisms generally appear in these extensions. Furthermore, the bottom extension of basic amino acids appears to be most divergent containing multiple pathways for lysine biosynthesis and multiple gene sets for arginine biosynthesis.

[Valine/isoleucine biosynthesis, pyruvate => valine / 2-oxobutanoate => isoleucine (module M00019, complete in this genome)]
Step 1: Pyruvate => (S)-2-Acetolactate. (S)-2-Acetolactate + CO2 <=> 2 Pyruvate (R00226, EC 2.2.1.6). Catalysed by acetolactate synthase I/II/III large subunit: FPSE_09041; acetolactate synthase I/III small subunit: FPSE_00996.
Step 2: (S)-2-Acetolactate <=> 3-Hydroxy-3-methyl-2-oxobutanoic acid (R05071, EC 1.1.1.86). Catalysed by ketol-acid reductoisomerase: FPSE_02610.
Step 3: 3-Hydroxy-3-methyl-2-oxobutanoic acid => (R)-2,3-Dihydroxy-3-methylbutanoate. (R)-2,3-Dihydroxy-3-methylbutanoate + NADP+ <=> 3-Hydroxy-3-methyl-2-oxobutanoic acid + NADPH + H+ (R04440, EC 1.1.1.86). Catalysed by ketol-acid reductoisomerase: FPSE_02610.
* Alternative to steps 2-3: (S)-2-Acetolactate => (R)-2,3-Dihydroxy-3-methylbutanoate. (R)-2,3-Dihydroxy-3-methylbutanoate + NADP+ <=> (S)-2-Acetolactate + NADPH + H+ (R04439, EC 1.1.1.86). Catalysed by ketol-acid reductoisomerase: FPSE_02610.
Step 4: (R)-2,3-Dihydroxy-3-methylbutanoate => 3-Methyl-2-oxobutanoic acid. (R)-2,3-Dihydroxy-3-methylbutanoate <=> 3-Methyl-2-oxobutanoic acid + H2O (R04441, EC 4.2.1.9). Catalysed by dihydroxy-acid dehydratase: FPSE_05147, FPSE_06490.
Step 5: 3-Methyl-2-oxobutanoic acid <=> L-Valine. L-Valine + 2-Oxoglutarate <=> 3-Methyl-2-oxobutanoic acid + L-Glutamate (R01214, EC 2.6.1.42). Catalysed by branched-chain amino acid aminotransferase: FPSE_06298, FPSE_07804, FPSE_07820, FPSE_10075, FPSE_10736, FPSE_10806.
Step 6: New starting compound: 2-Oxobutanoate => (S)-2-Aceto-2-hydroxybutanoate. Pyruvate + 2-Oxobutanoate <=> (S)-2-Aceto-2-hydroxybutanoate + CO2 (R08648, EC 2.2.1.6). Catalysed by acetolactate synthase I/II/III large subunit: FPSE_09041; acetolactate synthase I/III small subunit: FPSE_00996.
Step 7: (S)-2-Aceto-2-hydroxybutanoate <=> (R)-3-Hydroxy-3-methyl-2-oxopentanoate (R05069, EC 1.1.1.86). Catalysed by ketol-acid reductoisomerase: FPSE_02610.
Step 8: (R)-3-Hydroxy-3-methyl-2-oxopentanoate => (R)-2,3-Dihydroxy-3-methylpentanoate. (R)-2,3-Dihydroxy-3-methylpentanoate + NADP+ <=> (R)-3-Hydroxy-3-methyl-2-oxopentanoate + NADPH + H+ (R05068, EC 1.1.1.86). Catalysed by ketol-acid reductoisomerase: FPSE_02610.
Step 9: (R)-2,3-Dihydroxy-3-methylpentanoate => (S)-3-Methyl-2-oxopentanoic acid. (R)-2,3-Dihydroxy-3-methylpentanoate <=> (S)-3-Methyl-2-oxopentanoic acid + H2O (R05070, EC 4.2.1.9). Catalysed by dihydroxy-acid dehydratase: FPSE_05147, FPSE_06490.
Step 10: (S)-3-Methyl-2-oxopentanoic acid <=> L-Isoleucine. L-Isoleucine + 2-Oxoglutarate <=> (S)-3-Methyl-2-oxopentanoic acid + L-Glutamate (R02199, EC 2.6.1.42). Catalysed by branched-chain amino acid aminotransferase: FPSE_06298, FPSE_07804, FPSE_07820, FPSE_10075, FPSE_10736, FPSE_10806.

[Methionine biosynthesis, aspartate => homoserine => methionine (module M00017, complete in this genome)]
Step 1: L-Aspartate => 4-Phospho-L-aspartate. ATP + L-Aspartate <=> ADP + 4-Phospho-L-aspartate (R00480, EC 2.7.2.4). Catalysed by aspartate kinase: FPSE_09384.
Step 2: 4-Phospho-L-aspartate => L-Aspartate 4-semialdehyde. L-Aspartate 4-semialdehyde + Orthophosphate + NADP+ <=> 4-Phospho-L-aspartate + NADPH + H+ (R02291, EC 1.2.1.11). Catalysed by aspartate-semialdehyde dehydrogenase: FPSE_05758.
Step 3: L-Aspartate 4-semialdehyde => L-Homoserine. L-Homoserine + NAD+ <=> L-Aspartate 4-semialdehyde + NADH + H+ (R01773, EC 1.1.1.3). Catalysed by homoserine dehydrogenase: FPSE_09679. Alternatively: L-Homoserine + NADP+ <=> L-Aspartate 4-semialdehyde + NADPH + H+ (R01775, EC 1.1.1.3). Catalysed by homoserine dehydrogenase: FPSE_09679.
Step 4: L-Homoserine => O-Succinyl-L-homoserine. Succinyl-CoA + L-Homoserine <=> CoA + O-Succinyl-L-homoserine (R01777, EC 2.3.1.46). Catalysed by homoserine O-acetyltransferase/O-succinyltransferase: FPSE_06253.
Step 5: O-Succinyl-L-homoserine => L-Cystathionine. O-Succinyl-L-homoserine + L-Cysteine <=> L-Cystathionine + Succinate (R03260, EC 2.5.1.48). Catalysed by cystathionine gamma-synthase: FPSE_04408, FPSE_07639, FPSE_08203.
Step 6: From the product of step 3: L-Homoserine => O-Phospho-L-homoserine. ATP + L-Homoserine <=> ADP + O-Phospho-L-homoserine (R01771, EC 2.7.1.39). Catalysed by homoserine kinase: FPSE_03662.
Step 7: O-Phospho-L-homoserine => L-Cystathionine. Reaction R13363. No gene is listed for this step.
Step 8: L-Cystathionine => L-Homocysteine. L-Cystathionine + H2O <=> L-Homocysteine + Ammonia + Pyruvate (R01286, EC 4.4.1.13). Catalysed by cysteine-S-conjugate beta-lyase: CBL1 (FPSE_09151).
Step 9: L-Homocysteine => L-Methionine. 5-Methyltetrahydropteroyltri-L-glutamate + L-Homocysteine <=> Tetrahydropteroyltri-L-glutamate + L-Methionine (R04405, EC 2.1.1.14). Catalysed by 5-methyltetrahydropteroyltriglutamate--homocysteine methyltransferase: MSY1 (FPSE_10153).

[Histidine biosynthesis, PRPP => histidine (module M00026, complete in this genome)]
Step 1: 5-Phospho-alpha-D-ribose 1-diphosphate => 1-(5-Phospho-D-ribosyl)-ATP. 1-(5-Phospho-D-ribosyl)-ATP + Diphosphate <=> ATP + 5-Phospho-alpha-D-ribose 1-diphosphate (R01071, EC 2.4.2.17). Catalysed by ATP phosphoribosyltransferase: FPSE_11533.
Step 2: 1-(5-Phospho-D-ribosyl)-ATP => Phosphoribosyl-AMP. 1-(5-Phospho-D-ribosyl)-ATP + H2O <=> Phosphoribosyl-AMP + Diphosphate (R04035, EC 3.6.1.31). Catalysed by phosphoribosyl-ATP pyrophosphohydrolase / phosphoribosyl-AMP cyclohydrolase / histidinol dehydrogenase: FPSE_11642.
Step 3: Phosphoribosyl-AMP => 5-(5-Phospho-D-ribosylaminoformimino)-1-(5-phosphoribosyl)-imidazole-4-carboxamide. Phosphoribosyl-AMP + H2O <=> 5-(5-Phospho-D-ribosylaminoformimino)-1-(5-phosphoribosyl)-imidazole-4-carboxamide (R04037, EC 3.5.4.19). Catalysed by phosphoribosyl-ATP pyrophosphohydrolase / phosphoribosyl-AMP cyclohydrolase / histidinol dehydrogenase: FPSE_11642.
Step 4: 5-(5-Phospho-D-ribosylaminoformimino)-1-(5-phosphoribosyl)-imidazole-4-carboxamide <=> N-(5'-Phospho-D-1'-ribulosylformimino)-5-amino-1-(5''-phospho-D-ribosyl)-4-imidazolecarboxamide (R04640, EC 5.3.1.16). Catalysed by phosphoribosylformimino-5-aminoimidazole carboxamide ribotide isomerase: FPSE_12227.
Step 5: N-(5'-Phospho-D-1'-ribulosylformimino)-5-amino-1-(5''-phospho-D-ribosyl)-4-imidazolecarboxamide => D-erythro-1-(Imidazol-4-yl)glycerol 3-phosphate. N-(5'-Phospho-D-1'-ribulosylformimino)-5-amino-1-(5''-phospho-D-ribosyl)-4-imidazolecarboxamide + L-Glutamine <=> D-erythro-1-(Imidazol-4-yl)glycerol 3-phosphate + 1-(5'-Phosphoribosyl)-5-amino-4-imidazolecarboxamide + L-Glutamate (R04558, EC 4.3.2.10). Catalysed by imidazole glycerol-phosphate synthase: FPSE_03883.
Step 6: D-erythro-1-(Imidazol-4-yl)glycerol 3-phosphate => 3-(Imidazol-4-yl)-2-oxopropyl phosphate. D-erythro-1-(Imidazol-4-yl)glycerol 3-phosphate <=> 3-(Imidazol-4-yl)-2-oxopropyl phosphate + H2O (R03457, EC 4.2.1.19). Catalysed by imidazoleglycerol-phosphate dehydratase: FPSE_04249.
Step 7: 3-(Imidazol-4-yl)-2-oxopropyl phosphate => L-Histidinol phosphate. L-Histidinol phosphate + 2-Oxoglutarate <=> 3-(Imidazol-4-yl)-2-oxopropyl phosphate + L-Glutamate (R03243, EC 2.6.1.9). Catalysed by histidinol-phosphate aminotransferase: FPSE_05928.
Step 8: L-Histidinol phosphate => L-Histidinol. L-Histidinol phosphate + H2O <=> L-Histidinol + Orthophosphate (R03013, EC 3.1.3.15). Catalysed by histidinol-phosphatase (PHP family): FPSE_06228.
Step 9: L-Histidinol => L-Histidinal. L-Histidinol + NAD+ <=> L-Histidinal + NADH + H+ (R03012, EC 1.1.1.23). Catalysed by phosphoribosyl-ATP pyrophosphohydrolase / phosphoribosyl-AMP cyclohydrolase / histidinol dehydrogenase: FPSE_11642.
Step 10: L-Histidinal => L-Histidine. L-Histidinal + H2O + NAD+ <=> L-Histidine + NADH + H+ (R01163, EC 1.1.1.23). Catalysed by phosphoribosyl-ATP pyrophosphohydrolase / phosphoribosyl-AMP cyclohydrolase / histidinol dehydrogenase: FPSE_11642.

[Shikimate pathway, phosphoenolpyruvate + erythrose-4P => chorismate (module M00022, complete in this genome)]
Step 1: Phosphoenolpyruvate + D-Erythrose 4-phosphate => 2-Dehydro-3-deoxy-D-arabino-heptonate 7-phosphate. Phosphoenolpyruvate + D-Erythrose 4-phosphate + H2O <=> 2-Dehydro-3-deoxy-D-arabino-heptonate 7-phosphate + Orthophosphate (R01826, EC 2.5.1.54). Catalysed by 3-deoxy-7-phosphoheptulonate synthase: FPSE_02005, FPSE_04991, FPSE_09468.
Step 2: 2-Dehydro-3-deoxy-D-arabino-heptonate 7-phosphate => 3-Dehydroquinate. 2-Dehydro-3-deoxy-D-arabino-heptonate 7-phosphate <=> 3-Dehydroquinate + Orthophosphate (R03083, EC 4.2.3.4). Catalysed by 3-dehydroquinate synthase: FPSE_08031; pentafunctional AROM polypeptide: FPSE_04808.
Step 3: 3-Dehydroquinate => 3-Dehydroshikimate. 3-Dehydroquinate <=> 3-Dehydroshikimate + H2O (R03084, EC 4.2.1.10). Catalysed by 3-dehydroquinate dehydratase I: FPSE_04540; 3-dehydroquinate dehydratase II: FPSE_06305; pentafunctional AROM polypeptide: FPSE_04808.
Step 4: 3-Dehydroshikimate => Shikimate. Shikimate + NADP+ <=> 3-Dehydroshikimate + NADPH + H+ (R02413, EC 1.1.1.25). Catalysed by pentafunctional AROM polypeptide: FPSE_04808.
Step 5: Shikimate => Shikimate 3-phosphate. ATP + Shikimate <=> ADP + Shikimate 3-phosphate (R02412, EC 2.7.1.71). Catalysed by pentafunctional AROM polypeptide: FPSE_04808.
Step 6: Shikimate 3-phosphate => 5-O-(1-Carboxyvinyl)-3-phosphoshikimate. Phosphoenolpyruvate + Shikimate 3-phosphate <=> Orthophosphate + 5-O-(1-Carboxyvinyl)-3-phosphoshikimate (R03460, EC 2.5.1.19). Catalysed by pentafunctional AROM polypeptide: FPSE_04808.
Step 7: 5-O-(1-Carboxyvinyl)-3-phosphoshikimate => Chorismate. 5-O-(1-Carboxyvinyl)-3-phosphoshikimate <=> Chorismate + Orthophosphate (R01714, EC 4.2.3.5). Catalysed by chorismate synthase: FPSE_07454.

[Lysine biosynthesis, AAA pathway, 2-oxoglutarate => 2-aminoadipate => lysine (module M00030, complete in this genome)]
Step 1: 2-Oxoglutarate + Acetyl-CoA => (R)-2-Hydroxybutane-1,2,4-tricarboxylate. Acetyl-CoA + H2O + 2-Oxoglutarate <=> (R)-2-Hydroxybutane-1,2,4-tricarboxylate + CoA (R00271, EC 2.3.3.14). Catalysed by homocitrate synthase: FPSE_02427, FPSE_05284.
Step 2: (R)-2-Hydroxybutane-1,2,4-tricarboxylate => (Z)-But-1-ene-1,2,4-tricarboxylate. (R)-2-Hydroxybutane-1,2,4-tricarboxylate <=> (Z)-But-1-ene-1,2,4-tricarboxylate + H2O (R03444, EC 4.2.1.-). Catalysed by homoaconitase: FPSE_03675.
Step 3: (Z)-But-1-ene-1,2,4-tricarboxylate => Homoisocitrate. Homoisocitrate <=> (Z)-But-1-ene-1,2,4-tricarboxylate + H2O (R04371, EC 4.2.1.36). Catalysed by homoaconitate hydratase: FPSE_06063.
Step 4: Homoisocitrate => 2-Oxoadipate. Homoisocitrate + NAD+ <=> 2-Oxoadipate + CO2 + NADH + H+ (R01934, EC 1.1.1.87). Catalysed by homoisocitrate dehydrogenase: FPSE_08564.
Step 5: 2-Oxoadipate <=> L-2-Aminoadipate. L-2-Aminoadipate + 2-Oxoglutarate <=> 2-Oxoadipate + L-Glutamate (R01939, EC 2.6.1.39). Catalysed by aromatic amino acid aminotransferase I / 2-aminoadipate transaminase: FPSE_11596.
Step 6: L-2-Aminoadipate => L-2-Aminoadipate adenylate. L-2-Aminoadipate + ATP <=> L-2-Aminoadipate adenylate + Diphosphate (R03098, EC 1.2.1.95). Catalysed by L-2-aminoadipate reductase: FPSE_02931.
Step 7: L-2-Aminoadipate adenylate => alpha-Aminoadipoyl-S-acyl enzyme. L-2-Aminoadipate adenylate + Holo-Lys2 <=> alpha-Aminoadipoyl-S-acyl enzyme + AMP (R04863, EC 1.2.1.95). Catalysed by L-2-aminoadipate reductase: FPSE_02931.
Step 8: alpha-Aminoadipoyl-S-acyl enzyme => L-2-Aminoadipate 6-semialdehyde. alpha-Aminoadipoyl-S-acyl enzyme + NADPH + H+ <=> L-2-Aminoadipate 6-semialdehyde + Holo-Lys2 + NADP+ (R04390, EC 1.2.1.95). Catalysed by L-2-aminoadipate reductase: FPSE_02931.
Step 9: L-2-Aminoadipate 6-semialdehyde => N6-(L-1,3-Dicarboxypropyl)-L-lysine. N6-(L-1,3-Dicarboxypropyl)-L-lysine + NADP+ + H2O <=> L-Glutamate + L-2-Aminoadipate 6-semialdehyde + NADPH + H+ (R02315, EC 1.5.1.10). Catalysed by saccharopine dehydrogenase (NADP+, L-glutamate forming): FPSE_00004, FPSE_09212.
Step 10: N6-(L-1,3-Dicarboxypropyl)-L-lysine => L-Lysine. N6-(L-1,3-Dicarboxypropyl)-L-lysine + NAD+ + H2O <=> L-Lysine + 2-Oxoglutarate + NADH + H+ (R00715, EC 1.5.1.7). Catalysed by saccharopine dehydrogenase (NAD+, L-lysine forming): FPSE_11246.

[Tryptophan biosynthesis, chorismate => tryptophan (module M00023, complete in this genome)]
Step 1: Chorismate => Anthranilate. Chorismate + Ammonia <=> Anthranilate + Pyruvate + H2O (R00985, EC 4.1.3.27). Catalysed by anthranilate synthase component I: FPSE_01733; anthranilate synthase / indole-3-glycerol phosphate synthase / phosphoribosylanthranilate isomerase: FPSE_06132. Alternatively: Chorismate + L-Glutamine <=> Anthranilate + Pyruvate + L-Glutamate (R00986, EC 4.1.3.27). Catalysed by anthranilate synthase component I: FPSE_01733; anthranilate synthase / indole-3-glycerol phosphate synthase / phosphoribosylanthranilate isomerase: FPSE_06132.
Step 2: Anthranilate => N-(5-Phospho-D-ribosyl)anthranilate. N-(5-Phospho-D-ribosyl)anthranilate + Diphosphate <=> Anthranilate + 5-Phospho-alpha-D-ribose 1-diphosphate (R01073, EC 2.4.2.18). Catalysed by anthranilate phosphoribosyltransferase: FPSE_04605.
Step 3: N-(5-Phospho-D-ribosyl)anthranilate <=> 1-(2-Carboxyphenylamino)-1-deoxy-D-ribulose 5-phosphate (R03509, EC 5.3.1.24). Catalysed by anthranilate synthase / indole-3-glycerol phosphate synthase / phosphoribosylanthranilate isomerase: FPSE_06132.
Step 4: 1-(2-Carboxyphenylamino)-1-deoxy-D-ribulose 5-phosphate => Indoleglycerol phosphate. 1-(2-Carboxyphenylamino)-1-deoxy-D-ribulose 5-phosphate <=> Indoleglycerol phosphate + CO2 + H2O (R03508, EC 4.1.1.48). Catalysed by anthranilate synthase / indole-3-glycerol phosphate synthase / phosphoribosylanthranilate isomerase: FPSE_06132.
Step 5: Indoleglycerol phosphate => L-Tryptophan. L-Serine + Indoleglycerol phosphate <=> L-Tryptophan + D-Glyceraldehyde 3-phosphate + H2O (R02722, EC 4.2.1.20). Catalysed by tryptophan synthase: FPSE_01316; tryptophan synthase beta chain: FPSE_06373.

[Glycolysis, core module involving three-carbon compounds (module M00002, complete in this genome)]
Step 1: Glycerone phosphate <=> D-Glyceraldehyde 3-phosphate. D-Glyceraldehyde 3-phosphate <=> Glycerone phosphate (R01015, EC 5.3.1.1). Catalysed by triosephosphate isomerase (TIM): FPSE_01542.
Step 2: D-Glyceraldehyde 3-phosphate <=> 3-Phospho-D-glyceroyl phosphate. D-Glyceraldehyde 3-phosphate + Orthophosphate + NAD+ <=> 3-Phospho-D-glyceroyl phosphate + NADH + H+ (R01061, EC 1.2.1.12). Catalysed by glyceraldehyde 3-phosphate dehydrogenase (phosphorylating): FPSE_00970.
Step 3: 3-Phospho-D-glyceroyl phosphate <=> 3-Phospho-D-glycerate. ATP + 3-Phospho-D-glycerate <=> ADP + 3-Phospho-D-glyceroyl phosphate (R01512, EC 2.7.2.3). Catalysed by phosphoglycerate kinase: FPSE_05285.
Step 4: 3-Phospho-D-glycerate <=> 2-Phospho-D-glycerate. 2-Phospho-D-glycerate <=> 3-Phospho-D-glycerate (R01518, EC 5.4.2.12). Catalysed by 2,3-bisphosphoglycerate-independent phosphoglycerate mutase: FPSE_04208.
Step 5: 2-Phospho-D-glycerate <=> Phosphoenolpyruvate. 2-Phospho-D-glycerate <=> Phosphoenolpyruvate + H2O (R00658, EC 4.2.1.11). Catalysed by enolase 1/2/3: FPSE_11514.
Step 6: Phosphoenolpyruvate => Pyruvate. ATP + Pyruvate <=> ADP + Phosphoenolpyruvate (R00200, EC 2.7.1.40). Catalysed by pyruvate kinase: FPSE_07501.

[Pentose phosphate pathway, non-oxidative phase, fructose-6P => ribose-5P (module M00007, complete in this genome)]
Step 1: D-Fructose 6-phosphate + D-Glyceraldehyde 3-phosphate <=> D-Erythrose 4-phosphate + D-Xylulose 5-phosphate (R01067, EC 2.2.1.1). Catalysed by transketolase: FPSE_03896.
Step 2: D-Erythrose 4-phosphate + D-Fructose 6-phosphate <=> Sedoheptulose 7-phosphate + D-Glyceraldehyde 3-phosphate. Sedoheptulose 7-phosphate + D-Glyceraldehyde 3-phosphate <=> D-Erythrose 4-phosphate + D-Fructose 6-phosphate (R08575, EC 2.2.1.2). Catalysed by transaldolase: FPSE_07708.
Step 3: Sedoheptulose 7-phosphate + D-Glyceraldehyde 3-phosphate <=> D-Ribose 5-phosphate + D-Xylulose 5-phosphate (R01641, EC 2.2.1.1). Catalysed by transketolase: FPSE_03896.
Step 4: D-Xylulose 5-phosphate <=> D-Ribulose 5-phosphate. D-Ribulose 5-phosphate <=> D-Xylulose 5-phosphate (R01529, EC 5.1.3.1). Catalysed by ribulose-phosphate 3-epimerase: FPSE_04615.
Step 5: D-Ribulose 5-phosphate <=> D-Ribose 5-phosphate. D-Ribose 5-phosphate <=> D-Ribulose 5-phosphate (R01056, EC 5.3.1.6). Catalysed by ribose 5-phosphate isomerase A: FPSE_01923; ribose 5-phosphate isomerase B: FPSE_02326.

[Citrate cycle, first carbon oxidation, oxaloacetate => 2-oxoglutarate (module M00010, complete in this genome)]
Step 1: Oxaloacetate + Acetyl-CoA => Citrate. Citrate + CoA <=> Acetyl-CoA + H2O + Oxaloacetate (R00351, EC 2.3.3.1). Catalysed by citrate synthase: FPSE_03769, FPSE_08532.
Step 2: Citrate => Isocitrate. Citrate <=> cis-Aconitate + H2O (R01325, EC 4.2.1.3). Catalysed by aconitate hydratase: FPSE_08812, FPSE_12266. Then: Isocitrate <=> cis-Aconitate + H2O (R01900, EC 4.2.1.3). Catalysed by aconitate hydratase: FPSE_08812, FPSE_12266. Alternatively: Citrate <=> Isocitrate (R01324, EC 4.2.1.3). Catalysed by aconitate hydratase: FPSE_08812, FPSE_12266.
Step 3: Isocitrate => 2-Oxoglutarate. Isocitrate + NADP+ <=> Oxalosuccinate + NADPH + H+ (R01899, EC 1.1.1.42). Catalysed by isocitrate dehydrogenase: FPSE_01223. Then: Oxalosuccinate <=> 2-Oxoglutarate + CO2 (R00268, EC 1.1.1.42). Catalysed by isocitrate dehydrogenase: FPSE_01223. Alternatively: Isocitrate + NADP+ <=> 2-Oxoglutarate + CO2 + NADPH + H+ (R00267, EC 1.1.1.42). Catalysed by isocitrate dehydrogenase: FPSE_01223. Alternatively: Isocitrate + NAD+ <=> 2-Oxoglutarate + CO2 + NADH + H+ (R00709, EC 1.1.1.41). Catalysed by isocitrate dehydrogenase (NAD+): FPSE_05856, FPSE_08324.

[Serine biosynthesis, glycerate-3P => serine (module M00020, complete in this genome)]
Step 1: 3-Phospho-D-glycerate <=> 3-Phosphonooxypyruvate. 3-Phospho-D-glycerate + NAD+ <=> 3-Phosphonooxypyruvate + NADH + H+ (R01513, EC 1.1.1.95). Catalysed by D-3-phosphoglycerate dehydrogenase / 2-oxoglutarate reductase: FPSE_09432, FPSE_10487.
Step 2: 3-Phosphonooxypyruvate <=> O-Phospho-L-serine. O-Phospho-L-serine + 2-Oxoglutarate <=> 3-Phosphonooxypyruvate + L-Glutamate (R04173, EC 2.6.1.52). Catalysed by phosphoserine aminotransferase: FPSE_07271.
Step 3: O-Phospho-L-serine => L-Serine. O-Phospho-L-serine + H2O <=> L-Serine + Orthophosphate (R00582, EC 3.1.3.3). Catalysed by phosphoserine phosphatase: FPSE_10181.

[Phenylalanine biosynthesis, chorismate => phenylpyruvate => phenylalanine (module M00024, complete in this genome)]
Step 1: Chorismate <=> Prephenate (R01715, EC 5.4.99.5). Catalysed by chorismate mutase: FPSE_05880.
Step 2: Prephenate => Phenylpyruvate. Prephenate <=> Phenylpyruvate + H2O + CO2 (R01373, EC 4.2.1.51). Catalysed by prephenate dehydratase: FPSE_03522.
Step 3: Phenylpyruvate => L-Phenylalanine. L-Phenylalanine + 2-Oxoglutarate <=> Phenylpyruvate + L-Glutamate (R00694, EC 2.6.1.1, 2.6.1.5, 2.6.1.57, 2.6.1.9). Catalysed by histidinol-phosphate aminotransferase: FPSE_05928; aromatic amino acid aminotransferase I / 2-aminoadipate transaminase: FPSE_11596; aspartate aminotransferase, cytoplasmic: FPSE_01045, FPSE_02889, FPSE_09331; aspartate aminotransferase, mitochondrial: FPSE_01319.

[Tyrosine biosynthesis, chorismate => HPP => tyrosine (module M00025, complete in this genome)]
Step 1: Chorismate => Prephenate. Reaction R01715 (FPSE_05880), as in step 1 of module M00024.
Step 2: Prephenate => 3-(4-Hydroxyphenyl)pyruvate. Prephenate + NADP+ <=> 3-(4-Hydroxyphenyl)pyruvate + CO2 + NADPH + H+ (R01730, EC 1.3.1.13). Catalysed by prephenate dehydrogenase (NADP+): FPSE_00159.
Step 3: 3-(4-Hydroxyphenyl)pyruvate => L-Tyrosine. L-Tyrosine + 2-Oxoglutarate <=> 3-(4-Hydroxyphenyl)pyruvate + L-Glutamate (R00734, EC 2.6.1.1, 2.6.1.5, 2.6.1.57, 2.6.1.9). Catalysed by histidinol-phosphate aminotransferase: FPSE_05928; aromatic amino acid aminotransferase I / 2-aminoadipate transaminase: FPSE_11596; aspartate aminotransferase, cytoplasmic: FPSE_01045, FPSE_02889, FPSE_09331; aspartate aminotransferase, mitochondrial: FPSE_01319.

[Proline biosynthesis, glutamate => proline (module M00015, complete in this genome)]
Step 1: L-Glutamate => L-Glutamyl 5-phosphate. ATP + L-Glutamate <=> ADP + L-Glutamyl 5-phosphate (R00239, EC 2.7.2.11). Catalysed by glutamate 5-kinase: FPSE_04762.
Step 2: L-Glutamyl 5-phosphate => L-Glutamate 5-semialdehyde. L-Glutamate 5-semialdehyde + Orthophosphate + NADP+ <=> L-Glutamyl 5-phosphate + NADPH + H+ (R03313, EC 1.2.1.41). Catalysed by glutamate-5-semialdehyde dehydrogenase: FPSE_02613.
Step 3: L-Glutamate 5-semialdehyde => (S)-1-Pyrroline-5-carboxylate. L-Glutamate 5-semialdehyde <=> (S)-1-Pyrroline-5-carboxylate + H2O (R03314). Non-enzymatic.
Step 4: (S)-1-Pyrroline-5-carboxylate => L-Proline. L-Proline + NADP+ <=> (S)-1-Pyrroline-5-carboxylate + NADPH + H+ (R01251, EC 1.5.1.2). Catalysed by pyrroline-5-carboxylate reductase: FPSE_00180, FPSE_02150, FPSE_05359.

[Arginine biosynthesis, ornithine => arginine (module M00844, complete in this genome)]
Step 1: Carbamoyl phosphate + L-Ornithine => L-Citrulline. Carbamoyl phosphate + L-Ornithine <=> Orthophosphate + L-Citrulline (R01398, EC 2.1.3.3). Catalysed by ornithine carbamoyltransferase: FPSE_00995.
Step 2: L-Citrulline + L-Aspartate => N-(L-Arginino)succinate. ATP + L-Citrulline + L-Aspartate <=> AMP + Diphosphate + N-(L-Arginino)succinate (R01954, EC 6.3.4.5). Catalysed by argininosuccinate synthase: FPSE_04254, FPSE_09190.
Step 3: N-(L-Arginino)succinate => L-Arginine + Fumarate. N-(L-Arginino)succinate <=> Fumarate + L-Arginine (R01086, EC 4.3.2.1). Catalysed by argininosuccinate lyase: FPSE_01838.

[Cysteine biosynthesis, homocysteine + serine => cysteine (module M00338, complete in this genome)]
Step 1: L-Serine + L-Homocysteine => L-Cystathionine. L-Serine + L-Homocysteine <=> L-Cystathionine + H2O (R01290, EC 4.2.1.22). Catalysed by cystathionine beta-synthase: FPSE_01713.
Step 2: L-Cystathionine => L-Cysteine. L-Cystathionine + H2O <=> L-Cysteine + Ammonia + 2-Oxobutanoate (R01001, EC 4.4.1.1). Catalysed by cystathionine gamma-lyase: FPSE_01836.

[Ornithine biosynthesis, glutamate => ornithine (module M00028, partly present)]
Step 1: L-Glutamate => N-Acetyl-L-glutamate. Acetyl-CoA + L-Glutamate <=> CoA + N-Acetyl-L-glutamate (R00259, EC 2.3.1.1). Catalysed by amino-acid N-acetyltransferase: FPSE_09160; glutamate N-acetyltransferase / amino-acid N-acetyltransferase: FPSE_04250.
Step 2: N-Acetyl-L-glutamate => N-Acetyl-L-glutamate 5-phosphate. Reaction R02649. No gene is listed for this step.
Step 3: N-Acetyl-L-glutamate 5-phosphate => N-Acetyl-L-glutamate 5-semialdehyde. Reaction R03443. No gene is listed for this step.
Step 4: N-Acetyl-L-glutamate 5-semialdehyde => N-Acetylornithine. N-Acetylornithine + 2-Oxoglutarate <=> N-Acetyl-L-glutamate 5-semialdehyde + L-Glutamate (R02283, EC 2.6.1.11). Catalysed by acetylornithine aminotransferase: FPSE_00761.
Step 5: N-Acetylornithine => L-Ornithine. N-Acetylornithine + H2O <=> Acetate + L-Ornithine (R00669, EC 3.5.1.16). Catalysed by acetylornithine deacetylase: FPSE_04943, FPSE_10253. Alternatively: N-Acetylornithine + L-Glutamate <=> L-Ornithine + N-Acetyl-L-glutamate (R02282, EC 2.3.1.35). Catalysed by glutamate N-acetyltransferase / amino-acid N-acetyltransferase: FPSE_04250.

[Formaldehyde assimilation, ribulose monophosphate pathway (module M00345, partly present)]
Step 1: D-Ribulose 5-phosphate + Formaldehyde <=> D-arabino-Hex-3-ulose 6-phosphate. Reaction R05338. No gene is listed for this step.
Step 2: D-arabino-Hex-3-ulose 6-phosphate <=> D-Fructose 6-phosphate. Reaction R05339. No gene is listed for this step.
Step 3: D-Fructose 6-phosphate <=> D-Fructose 1,6-bisphosphate. ATP + D-Fructose 6-phosphate <=> ADP + D-Fructose 1,6-bisphosphate (R00756, EC 2.7.1.11). Catalysed by 6-phosphofructokinase 1: FPSE_05845.
Step 4: D-Fructose 1,6-bisphosphate <=> D-Glyceraldehyde 3-phosphate. D-Fructose 1,6-bisphosphate <=> Glycerone phosphate + D-Glyceraldehyde 3-phosphate (R01068, EC 4.1.2.13). Catalysed by fructose-bisphosphate aldolase, class II: FPSE_02327, FPSE_10318.

[Further reactions]
* L-Aspartate 4-semialdehyde => (2S,4S)-4-Hydroxy-2,3,4,5-tetrahydrodipicolinate. L-Aspartate 4-semialdehyde + Pyruvate <=> (2S,4S)-4-Hydroxy-2,3,4,5-tetrahydrodipicolinate + H2O (R10147, EC 4.3.3.7). Catalysed by 4-hydroxy-tetrahydrodipicolinate synthase: FPSE_02065.
* N-Acetyl-L-citrulline => L-Citrulline. N-Acetyl-L-citrulline + H2O <=> Acetate + L-Citrulline (R09107, EC 3.5.1.16). Catalysed by acetylornithine deacetylase: FPSE_04943, FPSE_10253.
* L-Threonine => 2-Oxobutanoate. L-Threonine <=> 2-Oxobutanoate + Ammonia (R00996, EC 4.3.1.19). Catalysed by threonine dehydratase: FPSE_02077, FPSE_02611, FPSE_08771; L-serine/L-threonine ammonia-lyase: FPSE_11218.
* L-Methionine => S-Adenosyl-L-methionine. Orthophosphate + Diphosphate + S-Adenosyl-L-methionine <=> ATP + L-Methionine + H2O (R00177, EC 2.5.1.6). Catalysed by S-adenosylmethionine synthetase: FPSE_00084.
* L-Arginine => L-Ornithine + Urea. L-Arginine + H2O <=> L-Ornithine + Urea (R00551, EC 3.5.3.1). Catalysed by arginase: FPSE_06987, FPSE_10976.
* O-Phospho-L-homoserine => L-Threonine. O-Phospho-L-homoserine + H2O <=> L-Threonine + Orthophosphate (R01466, EC 4.2.3.1). Catalysed by threonine synthase: FPSE_06318.
* D-erythro-3-Methylmalate => 2-Oxobutanoate. 2-Oxobutanoate + CO2 + NADH + H+ <=> D-erythro-3-Methylmalate + NAD+ (R00994, EC 1.1.1.85). Catalysed by 3-isopropylmalate dehydrogenase: FPSE_01571, FPSE_05698.
* L-Arogenate => L-Phenylalanine. L-Arogenate <=> L-Phenylalanine + H2O + CO2 (R00691, EC 4.2.1.51). Catalysed by prephenate dehydratase: FPSE_03522.
* O-Acetyl-L-serine + Hydrogen sulfide => L-Cysteine. O-Acetyl-L-serine + Hydrogen sulfide <=> L-Cysteine + Acetate (R00897, EC 2.5.1.47). Catalysed by cysteine synthase: FPSE_01091, FPSE_10757; O-acetylhomoserine/O-acetylserine sulfhydrylase: FPSE_08538.
* D-Ribose 5-phosphate => 5-Phospho-alpha-D-ribose 1-diphosphate. ATP + D-Ribose 5-phosphate <=> AMP + 5-Phospho-alpha-D-ribose 1-diphosphate (R01049, EC 2.7.6.1). Catalysed by ribose-phosphate pyrophosphokinase: FPSE_08726, FPSE_09696, FPSE_09865.
* Pyruvate => Oxaloacetate. ATP + Pyruvate + HCO3- <=> ADP + Orthophosphate + Oxaloacetate (R00344, EC 6.4.1.1). Catalysed by pyruvate carboxylase: FPSE_02709.
* 3-Methyl-2-oxobutanoic acid => alpha-Isopropylmalate. alpha-Isopropylmalate + CoA <=> Acetyl-CoA + 3-Methyl-2-oxobutanoic acid + H2O (R01213, EC 2.3.3.13). Catalysed by 2-isopropylmalate synthase: FPSE_01616.
* alpha-Isopropylmalate => (2R,3S)-3-Isopropylmalate. (2R,3S)-3-Isopropylmalate <=> alpha-Isopropylmalate (R10170, EC 4.2.1.33). Catalysed by 3-isopropylmalate dehydratase: FPSE_05867.
* (2R,3S)-3-Isopropylmalate => 4-Methyl-2-oxopentanoate. (2R,3S)-3-Isopropylmalate + NAD+ <=> 4-Methyl-2-oxopentanoate + CO2 + NADH + H+ (R10052, EC 1.1.1.85). Catalysed by 3-isopropylmalate dehydrogenase: FPSE_01571, FPSE_05698.
* L-Aspartate <=> Oxaloacetate. L-Aspartate + 2-Oxoglutarate <=> Oxaloacetate + L-Glutamate (R00355, EC 2.6.1.1). Catalysed by aspartate aminotransferase, cytoplasmic: FPSE_01045, FPSE_02889, FPSE_09331; aspartate aminotransferase, mitochondrial: FPSE_01319.
* L-Aspartate => L-Asparagine. ATP + L-Aspartate + L-Glutamine + H2O <=> AMP + Diphosphate + L-Asparagine + L-Glutamate (R00578, EC 6.3.5.4). Catalysed by asparagine synthase (glutamine-hydrolysing): FPSE_03111, FPSE_11018.
* L-Glutamate => L-Glutamine. ATP + L-Glutamate + Ammonia <=> ADP + Orthophosphate + L-Glutamine (R00253, EC 6.3.1.2). Catalysed by glutamine synthetase: FPSE_03607, FPSE_06921.
* L-Threonine <=> Glycine. L-Threonine <=> Glycine + Acetaldehyde (R00751, EC 4.1.2.48). Catalysed by threonine aldolase: FPSE_05324, FPSE_06216, FPSE_07153.
* Glycine <=> L-Serine. 5,10-Methylenetetrahydrofolate + Glycine + H2O <=> Tetrahydrofolate + L-Serine (R00945, EC 2.1.2.1). Catalysed by glycine hydroxymethyltransferase: FPSE_01006, FPSE_08959, FPSE_10208.
* L-Serine => Pyruvate. L-Serine <=> Pyruvate + Ammonia (R00220, EC 4.3.1.17, 4.3.1.19). Catalysed by threonine dehydratase: FPSE_02077, FPSE_02611, FPSE_08771; L-serine/L-threonine ammonia-lyase: FPSE_11218.
* L-2-Aminoadipate => L-2-Aminoadipate 6-semialdehyde. L-2-Aminoadipate 6-semialdehyde + NADP+ + AMP + Diphosphate <=> L-2-Aminoadipate + NADPH + H+ + ATP (R11679, EC 1.2.1.95). Catalysed by L-2-aminoadipate reductase: FPSE_02931.
* 2-Oxoglutarate <=> L-Glutamate. L-Alanine + 2-Oxoglutarate <=> Pyruvate + L-Glutamate (R00258, EC 2.6.1.2). Catalysed by alanine transaminase: FPSE_05659.
* (S)-1-Pyrroline-5-carboxylate => L-Proline. L-Proline + NAD+ <=> (S)-1-Pyrroline-5-carboxylate + NADH + H+ (R01248, EC 1.5.1.2). Catalysed by pyrroline-5-carboxylate reductase: FPSE_00180, FPSE_02150, FPSE_05359.
* O-Phospho-L-serine => L-Cysteine. O-Phospho-L-serine + Hydrogen sulfide <=> L-Cysteine + Orthophosphate (R07274, EC 2.5.1.47). Catalysed by cysteine synthase: FPSE_01091, FPSE_10757.
* L-Histidinol => L-Histidine. L-Histidinol + 2 NAD+ + H2O <=> L-Histidine + 2 NADH + 2 H+ (R01158, EC 1.1.1.23). Catalysed by phosphoribosyl-ATP pyrophosphohydrolase / phosphoribosyl-AMP cyclohydrolase / histidinol dehydrogenase: FPSE_11642.
* L-Leucine <=> 4-Methyl-2-oxopentanoate. L-Leucine + 2-Oxoglutarate <=> 4-Methyl-2-oxopentanoate + L-Glutamate (R01090, EC 2.6.1.42). Catalysed by branched-chain amino acid aminotransferase: FPSE_06298, FPSE_07804, FPSE_07820, FPSE_10075, FPSE_10736, FPSE_10806.

[Other genes on the map]
* FPSE_08520: hypothetical protein [K00264; EC 1.4.1.14]

[Modules complete in this genome]
* Valine/isoleucine biosynthesis, pyruvate => valine / 2-oxobutanoate => isoleucine (M00019)
* Serine biosynthesis, glycerate-3P => serine (M00020)
* Shikimate pathway, phosphoenolpyruvate + erythrose-4P => chorismate (M00022)
* Tryptophan biosynthesis, chorismate => tryptophan (M00023)
* Phenylalanine biosynthesis, chorismate => phenylpyruvate => phenylalanine (M00024)
* Tyrosine biosynthesis, chorismate => HPP => tyrosine (M00025)
* Histidine biosynthesis, PRPP => histidine (M00026)
* Lysine biosynthesis, AAA pathway, 2-oxoglutarate => 2-aminoadipate => lysine (M00030)
* Cysteine biosynthesis, homocysteine + serine => cysteine (M00338)
* Citrate cycle, first carbon oxidation, oxaloacetate => 2-oxoglutarate (M00010)
* Glycolysis, core module involving three-carbon compounds (M00002)
* PRPP biosynthesis, ribose-5P => PRPP (M00005)
* Lysine biosynthesis, 2-oxoglutarate => 2-oxoadipate (M00433)
* Pentose phosphate pathway, non-oxidative phase, fructose-6P => ribose-5P (M00007)
* Proline biosynthesis, glutamate => proline (M00015)
* Methionine biosynthesis, aspartate => homoserine => methionine (M00017)
* Threonine biosynthesis, aspartate => homoserine => threonine (M00018)
* Isoleucine biosynthesis, threonine => 2-oxobutanoate => isoleucine (M00570)
* Leucine biosynthesis, 2-oxoisovalerate => 2-oxoisocaproate (M00432)
* Arginine biosynthesis, ornithine => arginine (M00844)
